Glycine, serine and threonine metabolism in Caenorhabditis elegans
Subsystem of mergedModel (LewisLabUCSD/celegans_reconciliation), a genome-scale metabolic model of Caenorhabditis elegans. It holds 26 reactions and 26 genes.

1. L-threonine acetaldehyde-lyase (glycine-forming)
   L-threonine <-> Glycine + Acetaldehyde  (cytosol)
   Genes: R102.4 [WBGene00011291]
   Note: GENE_LIST: R102.4
Equation: [c] : thr-L = acald + gly

2. L-Allothreonine acetaldehyde-lyase
   L-Allo-threonine <-> Glycine + Acetaldehyde  (cytosol)
   Genes: R102.4 [WBGene00011291]
   Note: GENE_LIST: R102.4
Equation: [c] : athr-L = acald + gly

3. glycine:oxygen oxidoreductase (deaminating)
   H2O + Glycine + O2 -> Hydrogen peroxide + Glyoxylate + Ammonium  (cytosol)
   Genes: daao-1 [WBGene00022076]
   Note: GENE_LIST: daao-1
Equation: [c] : gly + h2o + o2 = glx + h2o2 + nh4

4. L-threonine ammonia-lyase (2-oxobutanoate-forming)
   L-threonine -> 2-Oxobutanoate + Ammonium  (cytosol)
   Genes: srdh-1 [WBGene00010456] or Y51H7C.9 [WBGene00021787]
   Note: GENE_LIST: Y51H7C.9; K01C8.1
Equation: [c] : thr-L = 2obut + nh4

5. ATP:(R)-glycerate 3-phosphotransferase
   ATP + D-glycerate -> H+ + ADP + 3-Phospho-D-glycerate  (cytosol)
   Genes: C13B9.2 [WBGene00015733]
   Note: GENE_LIST: C13B9.2
Equation: [c] : atp + glyc-R = 3pg + adp + h

6. 3-Phospho-D-glycerate:NAD+ 2-oxidoreductase
   NAD+ + 3-Phospho-D-glycerate <-> 3-Phosphohydroxypyruvate + H+ + NADH  (cytosol)
   Genes: phdh-1 [WBGene00007836]
   Note: GENE_LIST: C31C9.2
Equation: [c] : 3pg + nad = 3php + h + nadh

7. 3-Phosphoserine:2-oxoglutarate aminotransferase
   3-Phosphohydroxypyruvate + L-glutamate <-> 2-Oxoglutarate + O-Phospho-L-serine  (cytosol)
   Genes: F26H9.5 [WBGene00009177]
   Note: GENE_LIST: F26H9.5
Equation: [c] : 3php + glu-L = akg + pser-L

8. O-phospho-L-serine phosphohydrolase
   H2O + O-Phospho-L-serine -> Phosphate + L-serine  (cytosol)
   Genes: Y62E10A.13 [WBGene00013379]
   Note: GENE_LIST: Y62E10A.13
Equation: [c] : h2o + pser-L = pi + ser-L

9. L-serine ammonia-lyase
   L-serine -> Pyruvate + Ammonium  (cytosol)
   Genes: srdh-1 [WBGene00010456] or Y51H7C.9 [WBGene00021787]
   Note: GENE_LIST: Y51H7C.9; K01C8.1
Equation: [c] : ser-L = nh4 + pyr

10. L-Serine:pyruvate aminotransferase
   L-serine + Pyruvate <-> Hydroxypyruvate + L-Alanine  (cytosol)
   Genes: agxt-1 [WBGene00011767]
   Note: GENE_LIST: T14D7.1
Equation: [c] : pyr + ser-L = ala-L + hpyr

11. L-serine hydro-lyase (adding homocysteine
   L-homocysteine + L-serine <-> L-cystathionine + H2O  (cytosol)
   Genes: cbs-1 [WBGene00013866] or cbs-2 [WBGene00018783]
   Note: GENE_LIST: cbs-1; cbs-2
Equation: [c] : hcys-L + ser-L = cyst-L + h2o

12. L-cystathionine cysteine-lyase (deaminating, 2-oxobutanoate-forming)
   L-cystathionine + H2O -> L-cysteine + 2-Oxobutanoate + Ammonium  (cytosol)
   Genes: cbl-1 [WBGene00007533] or cth-1 [WBGene00009048] or cth-2 [WBGene00022856]
   Note: GENE_LIST: cbl-1; cth-1; cth-2
Equation: [c] : cyst-L + h2o = 2obut + cys-L + nh4

13. aminoacetone:oxygen oxidoreductase (deaminating)
   H2O + O2 + Aminoacetone -> Hydrogen peroxide + Methylglyoxal + Ammonium  (cytosol)
   Genes: amx-2 [WBGene00000138]
   Note: GENE_LIST: amx-2
Equation: [c] : aact + h2o + o2 = mthgxl + nh4 + h2o2

14. L-Serine:pyruvate aminotransferase
   L-serine + Pyruvate <-> Hydroxypyruvate + L-Alanine  (mitochondrion)
   Genes: agxt-1 [WBGene00011767]
   Note: GENE_LIST: T14D7.1
Equation: [m] : pyr + ser-L = ala-L + hpyr

15. L-threonine acetaldehyde-lyase (glycine-forming)
   L-threonine <-> Glycine + Acetaldehyde  (mitochondrion)
   Genes: R102.4 [WBGene00011291]
   Note: GENE_LIST: R102.4
Equation: [m] : thr-L = acald + gly

16. Acetyl-CoA:glycine C-acetyltransferase
   Glycine + Acetyl-CoA <-> L-2-Amino-3-oxobutanoate + CoA  (mitochondrion)
   Genes: T25B9.1 [WBGene00012007]
   Note: GENE_LIST: T25B9.1
Equation: [m] : accoa + gly = 2aobut + coa

17. L-Threonine:NAD+ oxidoreductase
   L-threonine + NAD+ <-> L-2-Amino-3-oxobutanoate + H+ + NADH  (mitochondrion)
   Genes: F08F3.4 [WBGene00017262]
   Note: GENE_LIST: F08F3.4
Equation: [m] : nad + thr-L = 2aobut + h + nadh

18. L-2-Amino-3-oxobutanoic acid decarboxylation
   L-2-Amino-3-oxobutanoate + H+ -> CO2 + Aminoacetone  (mitochondrion)
   Genes: NA
   Note: GENE_LIST:
Equation: [m] : 2aobut + h = aact + co2

19. aminoacetone:oxygen oxidoreductase(deaminating)
   H2O + O2 + Aminoacetone -> Hydrogen peroxide + Methylglyoxal + Ammonium  (mitochondrion)
   Genes: amx-2 [WBGene00000138]
   Note: GENE_LIST: amx-2
Equation: [m] : aact + h2o + o2 = mthgxl + nh4 + h2o2

20. 5,10-Methylenetetrahydrofolate:glycine hydroxymethyltransferase
   L-serine + 5,6,7,8-Tetrahydrofolate <-> H2O + Glycine + 5,10-Methylenetetrahydrofolate  (mitochondrion)
   Genes: mel-32 [WBGene00003214]
   Note: GENE_LIST: mel-32
Equation: [m] : ser-L + thf = gly + h2o + mlthf

21. glycine:lipoylprotein oxidoreductase (decarboxylating and acceptor-aminomethylating)
   H+ + Glycine + Lipoylprotein -> CO2 + S-Aminomethyldihydrolipoylprotein  (mitochondrion)
   Genes: gldc-1 [WBGene00020022] and (gcsh-1 [WBGene00008354] or gcsh-2 [WBGene00009918])
   Note: GENE_LIST: gcsh-1; F52A8.5; R12C12.1
Equation: [m] : gly + h + lpro = alpro + co2

22. S-aminomethyldihydrolipoylprotein:(6S)-tetrahydrofolate aminomethyltransferase (ammonia-forming)
   5,6,7,8-Tetrahydrofolate + S-Aminomethyldihydrolipoylprotein -> 5,10-Methylenetetrahydrofolate + Dihydrolipolprotein + Ammonium  (mitochondrion)
   Genes: gcst-1 [WBGene00017765] and (gcsh-1 [WBGene00008354] or gcsh-2 [WBGene00009918])
   Note: GENE_LIST: gcsh-1; F52A8.5; gcst-1
Equation: [m] : alpro + thf = dhlpro + mlthf + nh4

23. dihydrolipoylprotein:NAD+ oxidoreductase
   NAD+ + Dihydrolipolprotein <-> H+ + NADH + Lipoylprotein  (mitochondrion)
   Genes: dld-1 [WBGene00010794] and (gcsh-1 [WBGene00008354] or gcsh-2 [WBGene00009918])
   Note: GENE_LIST: gcsh-1; F52A8.5; dld-1
Equation: [m] : dhlpro + nad = h + lpro + nadh

24. choline:acceptor 1-oxidoreductase
   Choline + FAD <-> Betaine aldehyde + FADH2  (mitochondrion)
   Genes: chdh-1 [WBGene00007917]
   Note: GENE_LIST: C34C6.4
Equation: [m] : chol + fad = betald + fadh2

25. p-Cumic alcohol:NADP+ oxidoreductase
   Betaine aldehyde + H2O + NAD+ -> 2 H+ + NADH + Glycine betaine  (mitochondrion)
   Genes: alh-9 [WBGene00000115]
   Note: GENE_LIST: alh-9
Equation: [m] : betald + h2o + nad = glyb + (2) h + nadh

26. p-Cumic alcohol:NADP+ oxidoreductase
   Betaine aldehyde + H2O + NADP+ -> 2 H+ + NADPH + Glycine betaine  (mitochondrion)
   Genes: alh-9 [WBGene00000115]
   Note: GENE_LIST: alh-9
Equation: [m] : betald + nadp + h2o = glyb + nadph + (2.0) h